Purine metabolism - Streptococcus constellatus subsp. pharyngis C1050
KEGG pathway scg00230
Organism: Streptococcus constellatus subsp. pharyngis C1050 (Prokaryotes > Bacteria > Bacilli > Streptococcus)
Derived from the reference map by orthology, which does not show that the pathway is active here.
Class: Metabolism > Nucleotide metabolism

## De novo purine biosynthesis, PRPP + glutamine => IMP (module M00048, complete in this genome)
1. 5-Phospho-alpha-D-ribose 1-diphosphate + L-Glutamine => 5-Phosphoribosylamine. 5-Phosphoribosylamine + Diphosphate + L-Glutamate <=> L-Glutamine + 5-Phospho-alpha-D-ribose 1-diphosphate + H2O (R01072, EC 2.4.2.14). Catalysed by amidophosphoribosyltransferase: purF (SCI_0049).
2. 5-Phosphoribosylamine => 5'-Phosphoribosylglycinamide. ATP + 5-Phosphoribosylamine + Glycine <=> ADP + Orthophosphate + 5'-Phosphoribosylglycinamide (R04144, EC 6.3.4.13). Catalysed by phosphoribosylamine---glycine ligase: purD (SCI_0055).
3. 5'-Phosphoribosylglycinamide => 5'-Phosphoribosyl-N-formylglycinamide. 10-Formyltetrahydrofolate + 5'-Phosphoribosylglycinamide <=> Tetrahydrofolate + 5'-Phosphoribosyl-N-formylglycinamide (R04325, EC 2.1.2.2). Catalysed by phosphoribosylglycinamide formyltransferase 1: purN (SCI_0051).
4. 5'-Phosphoribosyl-N-formylglycinamide => 2-(Formamido)-N1-(5'-phosphoribosyl)acetamidine. ATP + 5'-Phosphoribosyl-N-formylglycinamide + L-Glutamine + H2O <=> ADP + Orthophosphate + 2-(Formamido)-N1-(5'-phosphoribosyl)acetamidine + L-Glutamate (R04463, EC 6.3.5.3). Catalysed by phosphoribosylformylglycinamidine synthase: purL (SCI_0047).
5. 2-(Formamido)-N1-(5'-phosphoribosyl)acetamidine => Aminoimidazole ribotide. ATP + 2-(Formamido)-N1-(5'-phosphoribosyl)acetamidine <=> ADP + Orthophosphate + Aminoimidazole ribotide (R04208, EC 6.3.3.1). Catalysed by phosphoribosylformylglycinamidine cyclo-ligase: purM (SCI_0050).
6. Aminoimidazole ribotide => 5-Carboxyamino-1-(5-phospho-D-ribosyl)imidazole. ATP + Aminoimidazole ribotide + HCO3- <=> ADP + Orthophosphate + 5-Carboxyamino-1-(5-phospho-D-ribosyl)imidazole (R07404, EC 6.3.4.18). Catalysed by 5-(carboxyamino)imidazole ribonucleotide synthase: purK (SCI_0057).
7. 5-Carboxyamino-1-(5-phospho-D-ribosyl)imidazole <=> 1-(5-Phospho-D-ribosyl)-5-amino-4-imidazolecarboxylate (R07405, EC 5.4.99.18). Catalysed by 5-(carboxyamino)imidazole ribonucleotide mutase: purE (SCI_0056).
8. 1-(5-Phospho-D-ribosyl)-5-amino-4-imidazolecarboxylate <=> 1-(5'-Phosphoribosyl)-5-amino-4-(N-succinocarboxamide)-imidazole. ATP + 1-(5-Phospho-D-ribosyl)-5-amino-4-imidazolecarboxylate + L-Aspartate <=> ADP + Orthophosphate + 1-(5'-Phosphoribosyl)-5-amino-4-(N-succinocarboxamide)-imidazole (R04591, EC 6.3.2.6). Catalysed by phosphoribosylaminoimidazole-succinocarboxamide synthase: purC (SCI_0046).
9. 1-(5'-Phosphoribosyl)-5-amino-4-(N-succinocarboxamide)-imidazole <=> 1-(5'-Phosphoribosyl)-5-amino-4-imidazolecarboxamide. 1-(5'-Phosphoribosyl)-5-amino-4-(N-succinocarboxamide)-imidazole <=> Fumarate + 1-(5'-Phosphoribosyl)-5-amino-4-imidazolecarboxamide (R04559, EC 4.3.2.2). Catalysed by adenylosuccinate lyase: purB (SCI_0062).
10. 1-(5'-Phosphoribosyl)-5-amino-4-imidazolecarboxamide => 1-(5'-Phosphoribosyl)-5-formamido-4-imidazolecarboxamide. 10-Formyltetrahydrofolate + 1-(5'-Phosphoribosyl)-5-amino-4-imidazolecarboxamide <=> Tetrahydrofolate + 1-(5'-Phosphoribosyl)-5-formamido-4-imidazolecarboxamide (R04560, EC 2.1.2.3). Catalysed by phosphoribosylaminoimidazolecarboxamide formyltransferase / IMP cyclohydrolase: purH (SCI_0053).
11. 1-(5'-Phosphoribosyl)-5-formamido-4-imidazolecarboxamide <=> IMP. IMP + H2O <=> 1-(5'-Phosphoribosyl)-5-formamido-4-imidazolecarboxamide (R01127, EC 3.5.4.10). Catalysed by phosphoribosylaminoimidazolecarboxamide formyltransferase / IMP cyclohydrolase: purH.

## Guanine ribonucleotide biosynthesis, IMP => GDP,GTP (module M00050, complete in this genome)
1. IMP => Xanthosine 5'-phosphate. IMP + NAD+ + H2O <=> Xanthosine 5'-phosphate + NADH + H+ (R01130, EC 1.1.1.205). Catalysed by IMP dehydrogenase: guaB (SCI_1928).
2. Xanthosine 5'-phosphate => GMP. ATP + Xanthosine 5'-phosphate + Ammonia <=> AMP + Diphosphate + GMP (R01230, EC 6.3.5.2). Catalysed by GMP synthase (glutamine-hydrolysing): guaA (SCI_0930). Alternatively: ATP + Xanthosine 5'-phosphate + L-Glutamine + H2O <=> AMP + Diphosphate + GMP + L-Glutamate (R01231, EC 6.3.5.2). Catalysed by GMP synthase (glutamine-hydrolysing): guaA.
3. GMP <=> GDP. ATP + GMP <=> ADP + GDP (R00332, EC 2.7.4.8). Catalysed by guanylate kinase: gmk (SCI_0429).
4. GDP <=> GTP. ATP + GDP <=> ADP + GTP (R00330, EC 2.7.4.6). Catalysed by nucleoside-diphosphate kinase: ndk (SCI_1027).

## Adenine ribonucleotide biosynthesis, IMP => ADP,ATP (module M00049, complete in this genome)
1. IMP => N6-(1,2-Dicarboxyethyl)-AMP. GTP + IMP + L-Aspartate <=> GDP + Orthophosphate + N6-(1,2-Dicarboxyethyl)-AMP (R01135, EC 6.3.4.4). Catalysed by adenylosuccinate synthase: purA (SCI_0162).
2. N6-(1,2-Dicarboxyethyl)-AMP => AMP. N6-(1,2-Dicarboxyethyl)-AMP <=> Fumarate + AMP (R01083, EC 4.3.2.2). Catalysed by adenylosuccinate lyase: purB.
3. AMP <=> ADP. ATP + AMP <=> 2 ADP (R00127, EC 2.7.4.3). Catalysed by adenylate kinase: adk (SCI_1785).
4. ADP <=> ATP. ATP + NDP <=> ADP + Nucleoside triphosphate (R00331, EC 2.7.4.6). Catalysed by nucleoside-diphosphate kinase: ndk.

## Deoxyribonucleotide biosynthesis, ADP/GDP/CDP/UDP => dATP/dGTP/dCTP/dUTP (module M00053, complete in this genome)
1. ADP => dADP. dADP + Thioredoxin disulfide + H2O <=> Thioredoxin + ADP (R02017, EC 1.17.4.1). Catalysed by ribonucleoside-diphosphate reductase alpha chain: nrdE (SCI_1393); ribonucleoside-diphosphate reductase beta chain: nrdF (SCI_1395).
2. dADP <=> dATP. ATP + dADP <=> ADP + dATP (R01137, EC 2.7.4.6). Catalysed by nucleoside-diphosphate kinase: ndk.
3. New starting compound: GDP => dGDP. dGDP + Thioredoxin disulfide + H2O <=> GDP + Thioredoxin (R02019, EC 1.17.4.1). Catalysed by ribonucleoside-diphosphate reductase alpha chain: nrdE; ribonucleoside-diphosphate reductase beta chain: nrdF.
4. dGDP <=> dGTP. ATP + dGDP <=> ADP + dGTP (R01857, EC 2.7.4.6). Catalysed by nucleoside-diphosphate kinase: ndk.
5. New starting compound: CDP => dCDP. dCDP + Thioredoxin disulfide + H2O <=> Thioredoxin + CDP (R02024, EC 1.17.4.1). Catalysed by ribonucleoside-diphosphate reductase alpha chain: nrdE; ribonucleoside-diphosphate reductase beta chain: nrdF.
6. dCDP => dCTP. ATP + dCDP <=> ADP + dCTP (R02326, EC 2.7.4.6). Catalysed by nucleoside-diphosphate kinase: ndk.
7. New starting compound: UDP => dUDP. dUDP + Thioredoxin disulfide + H2O <=> Thioredoxin + UDP (R02018, EC 1.17.4.1). Catalysed by ribonucleoside-diphosphate reductase alpha chain: nrdE; ribonucleoside-diphosphate reductase beta chain: nrdF.
8. dUDP => dUTP. ATP + dUDP <=> ADP + dUTP (R02331, EC 2.7.4.6). Catalysed by nucleoside-diphosphate kinase: ndk.

## Further reactions
- Inosine <=> Hypoxanthine. Inosine + Orthophosphate <=> Hypoxanthine + alpha-D-Ribose 1-phosphate (R01863, EC 2.4.2.1). Catalysed by purine-nucleoside phosphorylase: punA (SCI_1339); purine-nucleoside phosphorylase: deoD (SCI_1338).
- Guanosine <=> Guanine. Guanosine + Orthophosphate <=> Guanine + alpha-D-Ribose 1-phosphate (R02147, EC 2.4.2.1). Catalysed by purine-nucleoside phosphorylase: punA; purine-nucleoside phosphorylase: deoD.
- D-Ribose 5-phosphate => 5-Phospho-alpha-D-ribose 1-diphosphate. ATP + D-Ribose 5-phosphate <=> AMP + 5-Phospho-alpha-D-ribose 1-diphosphate (R01049, EC 2.7.6.1). Catalysed by ribose-phosphate pyrophosphokinase: prs1 (SCI_0041), SCI_0738.
- 1-(5'-Phosphoribosyl)-5-amino-4-imidazolecarboxamide <=> 5-Amino-4-imidazolecarboxyamide. 1-(5'-Phosphoribosyl)-5-amino-4-imidazolecarboxamide + Diphosphate <=> 5-Amino-4-imidazolecarboxyamide + 5-Phospho-alpha-D-ribose 1-diphosphate (R04378, EC 2.4.2.7). Catalysed by adenine phosphoribosyltransferase: apt (SCI_0680).
- Hypoxanthine => IMP. IMP + Diphosphate <=> Hypoxanthine + 5-Phospho-alpha-D-ribose 1-diphosphate (R01132, EC 2.4.2.8). Catalysed by hypoxanthine phosphoribosyltransferase: hpt (SCI_0013).
- Adenine <=> Deoxyadenosine. Deoxyadenosine + Orthophosphate <=> Adenine + 2-Deoxy-D-ribose 1-phosphate (R02557, EC 2.4.2.1). Catalysed by purine-nucleoside phosphorylase: punA; purine-nucleoside phosphorylase: deoD.
- dAMP <=> dADP. ATP + dAMP <=> ADP + dADP (R01547, EC 2.7.4.3). Catalysed by adenylate kinase: adk.
- Deoxyinosine <=> Hypoxanthine. Deoxyinosine + Orthophosphate <=> Hypoxanthine + 2-Deoxy-D-ribose 1-phosphate (R02748, EC 2.4.2.1). Catalysed by purine-nucleoside phosphorylase: punA; purine-nucleoside phosphorylase: deoD.
- AMP <=> Adenine. AMP + Diphosphate <=> Adenine + 5-Phospho-alpha-D-ribose 1-diphosphate (R00190, EC 2.4.2.7). Catalysed by adenine phosphoribosyltransferase: apt.
- Adenosine <=> Adenine. Adenosine + Orthophosphate <=> Adenine + alpha-D-Ribose 1-phosphate (R01561, EC 2.4.2.1). Catalysed by purine-nucleoside phosphorylase: punA; purine-nucleoside phosphorylase: deoD.
- Xanthine => Xanthosine 5'-phosphate. Xanthosine 5'-phosphate + Diphosphate <=> Xanthine + 5-Phospho-alpha-D-ribose 1-diphosphate (R02142, EC 2.4.2.8). Catalysed by hypoxanthine phosphoribosyltransferase: hpt.
- Xanthosine <=> Xanthine. Xanthosine + Orthophosphate <=> Xanthine + alpha-D-Ribose 1-phosphate (R02297, EC 2.4.2.1). Catalysed by purine-nucleoside phosphorylase: punA; purine-nucleoside phosphorylase: deoD.
- Carbamoyl phosphate => HCO3- + Ammonia. ATP + Ammonia + HCO3- <=> ADP + Carbamoyl phosphate + H2O (R00150, EC 2.7.2.2). Catalysed by carbamate kinase: arcC (SCI_0596).
- P1,P4-Bis(5'-adenosyl)tetraphosphate => ADP. P1,P4-Bis(5'-adenosyl)tetraphosphate + H2O <=> 2 ADP (R00125, EC 3.6.1.41). Catalysed by bis(5'-nucleosyl)-tetraphosphatase (symmetrical): SCI_1561.
- ATP => dATP. ATP + Formate <=> dATP + CO2 + H2O (R11634, EC 1.1.98.6). Catalysed by ribonucleoside-triphosphate reductase (formate): nrdD (SCI_1828).
- GMP => IMP. IMP + Ammonia + NADP+ <=> GMP + NADPH + H+ (R01134, EC 1.7.1.7). Catalysed by GMP reductase: guaC (SCI_0910).
- Guanine => GMP. GMP + Diphosphate <=> Guanine + 5-Phospho-alpha-D-ribose 1-diphosphate (R01229, EC 2.4.2.8). Catalysed by hypoxanthine phosphoribosyltransferase: hpt.
- dGTP => dGMP. dGTP + H2O <=> dGMP + Diphosphate (R01855, EC 3.6.1.-). Catalysed by XTP/dITP diphosphohydrolase: SCI_1494.
- dGMP <=> dGDP. ATP + dGMP <=> ADP + dGDP (R02090, EC 2.7.4.8). Catalysed by guanylate kinase: gmk.
- N6-Succino-2-amino-2'-deoxyadenylate => dZMP. N6-Succino-2-amino-2'-deoxyadenylate <=> dZMP + Fumarate (R12851, EC 4.3.2.2). Catalysed by adenylosuccinate lyase: purB.
- dZMP => dZDP. dZMP + ATP <=> dZDP + ADP (R12852, EC 2.7.4.8). Catalysed by guanylate kinase: gmk.
- dZDP => dZTP. dZDP + ATP <=> dZTP + ADP (R12853, EC 2.7.4.6). Catalysed by nucleoside-diphosphate kinase: ndk.
- Deoxyguanosine <=> Guanine. Deoxyguanosine + Orthophosphate <=> Guanine + 2-Deoxy-D-ribose 1-phosphate (R01969, EC 2.4.2.1). Catalysed by purine-nucleoside phosphorylase: punA; purine-nucleoside phosphorylase: deoD.
- GTP => Guanosine 3'-diphosphate 5'-triphosphate. ATP + GTP <=> AMP + Guanosine 3'-diphosphate 5'-triphosphate (R00429, EC 2.7.6.5). Catalysed by GTP diphosphokinase / guanosine-3',5'-bis(diphosphate) 3'-diphosphatase: relA (SCI_1677); GTP pyrophosphokinase: SCI_0740.
- Guanosine 3',5'-bis(diphosphate) <=> GDP. Guanosine 3',5'-bis(diphosphate) + H2O <=> GDP + Diphosphate (R00336, EC 3.1.7.2). Catalysed by GTP diphosphokinase / guanosine-3',5'-bis(diphosphate) 3'-diphosphatase: relA.
- GTP => dGTP. GTP + Formate <=> dGTP + CO2 + H2O (R11633, EC 1.1.98.6). Catalysed by ribonucleoside-triphosphate reductase (formate): nrdD.
- IDP <=> ITP. ATP + IDP <=> ADP + ITP (R00722, EC 2.7.4.6). Catalysed by nucleoside-diphosphate kinase: ndk.
- ITP => IMP. ITP + H2O <=> IMP + Diphosphate (R00720, EC 3.6.1.66). Catalysed by XTP/dITP diphosphohydrolase: SCI_1494.
- ADP-ribose => D-Ribose 5-phosphate. ADP-ribose + H2O <=> AMP + D-Ribose 5-phosphate (R01054, EC 3.6.1.13, 3.6.1.-). Catalysed by ADP-ribose diphosphatase: SCI_0558.
- alpha-D-Ribose 1-phosphate <=> D-Ribose 5-phosphate (R01057, EC 5.4.2.2). Catalysed by phosphoglucomutase: SCI_0682, pgm (SCI_0746).
- XTP => Xanthosine 5'-phosphate. XTP + H2O <=> Xanthosine 5'-phosphate + Diphosphate (R02720, EC 3.6.1.66). Catalysed by XTP/dITP diphosphohydrolase: SCI_1494.
- dIDP <=> dITP. ATP + dIDP <=> ADP + dITP (R03530, EC 2.7.4.6). Catalysed by nucleoside-diphosphate kinase: ndk.
- dITP => 2'-Deoxyinosine 5'-phosphate. dITP + H2O <=> 2'-Deoxyinosine 5'-phosphate + Diphosphate (R03531, EC 3.6.1.66). Catalysed by XTP/dITP diphosphohydrolase: SCI_1494.

## Modules complete in this genome
- De novo purine biosynthesis, PRPP + glutamine => IMP (M00048)
- Adenine ribonucleotide biosynthesis, IMP => ADP,ATP (M00049)
- Guanine ribonucleotide biosynthesis, IMP => GDP,GTP (M00050)
- Deoxyribonucleotide biosynthesis, ADP/GDP/CDP/UDP => dATP/dGTP/dCTP/dUTP (M00053)
- PRPP biosynthesis, ribose-5P => PRPP (M00005)
